230a_03182016 (cdanielmachado/kefir_paper): Starch and sucrose metabolism
Organism: an organism or community that the file does not name
4 reactions and 4 genes.
The model file names no subsystems; reactions are grouped by the subsystem or pathway that their identifiers have in BiGG, VMH, KEGG or MetaCyc, so a group may be only a fragment of its pathway.

1. Beta-glucosidase (BGLA), EC 3.2.1.21, 3.2.1.74
   Cellobiose + H2O <=> 2 D-Glucose  (cytosol)
   Genes: PROKKA_01430

2. Alpha glucosidase (MALT), EC 3.2.1.20
   H2O + Maltose => 2 D-Glucose  (cytosol)
   Genes: PROKKA_01343

3. Maltose phosphorylase (MPL), EC 2.4.1.8
   Maltose + Phosphate => Beta D Glucose 1 phosphate + D-Glucose  (cytosol)
   Genes: PROKKA_01346

4. PGMT_2
   Beta D Glucose 1 phosphate => D-Glucose 6-phosphate  (cytosol)
   Genes: PROKKA_01345

Genes: PROKKA_01430, PROKKA_01343, PROKKA_01346, PROKKA_01345